SRR9206178.asm1 (Gibbons-Lab/2021_microbiome_course_data): Central Metabolism
Organism: an organism or community that the file does not name
6 reactions and 7 genes.
The model file names no subsystems; reactions are grouped by the subsystem or pathway that their identifiers have in BiGG, VMH, KEGG or MetaCyc, so a group may be only a fragment of its pathway.

1. 1,3-propanediol dehydrogenase, EC 1.1.1.202
   3-Hydroxypropanal + H+ + Nicotinamide adenine dinucleotide - reduced <-> 1,3-Propanediol + Nicotinamide adenine dinucleotide  (cytosol)
   Genes: k141_13_92

2. Isobutyryl-CoA mutase, EC 5.4.99.13
   Butanoyl-CoA <-> Isobutyryl-CoA  (cytosol)
   Genes: k141_58_333

3. Inositol 2-dehydrogenase, EC 1.1.1.18
   Myo-Inositol + Nicotinamide adenine dinucleotide -> 2-Inosose + H+ + Nicotinamide adenine dinucleotide - reduced  (cytosol)

4. 3-oxoacid CoA-transferase (Succinyl-CoA: acetoacetate), EC 2.8.3.5
   Acetoacetate + Succinyl-CoA <-> Acetoacetyl-CoA + Succinate  (cytosol)
   Genes: k141_4_48

5. Fumarate reductase / succinate dehydrogenase (irreversible) (periplasmic, membrane potential dissipating)
   2 H+ [periplasm] + Menaquinone 8 [cytosol] + Succinate [cytosol] -> Fumarate [cytosol] + 2 H+ [cytosol] + Menaquinol 8 [cytosol]
   Genes: k141_4_109 and k141_4_110 and k141_4_111

6. Pyruvate,phosphate dikinase., EC 2.7.9.1
   ATP + Phosphate + Pyruvate -> AMP + H+ + Phosphoenolpyruvate + Diphosphate  (cytosol)
   Genes: k141_17_184